One subsystem of Path2Models BMID000000142158, a genome-scale metabolic model of Meiothermus ruber (strain ATCC 35948 / DSM 1279 / VKM B-1258 / 21): 1 reaction and 2 genes.
The model assigns no subsystems; reactions are grouped by the KEGG pathway of their KEGG reaction, so a group may be only a fragment of its pathway. Arrows are two-way because the pipeline did not curate directions.

1. FMNH2:NAD+ oxidoreductase, EC 1.5.1.-, 1.5.1.29, 1.5.1.39, 1.5.1.41, 1.5.1.42
   2 H(+) + NADH(2-) + flavin mononucleotide <-> FMNH2 + NAD(+)  (intracellular)
   Genes: MetaCyc_GI6U_777_MONOMER or MetaCyc_GI6U_2155_MONOMER

Genes: MetaCyc_GI6U_777_MONOMER, MetaCyc_GI6U_2155_MONOMER

Subsystem: Butirosin and neomycin biosynthesis